One subsystem of blankName (saracardoso/Metabolic_Models), a genome-scale metabolic model of Homo sapiens: 21 reactions and 474 genes.

1. MAR08643, EC 3.1.1.1, 3.1.1.84, 3.1.1.56
   cocaine + H2O => benzoate + ecgonine-methyl ester + H+  (cytosol)
   Genes: CES5A or CES3 or CES2 or CES1

2. MAR08645, EC 3.1.1.84
   cocaine + H2O => benzoate + ecgonine-methyl ester + H+  (endoplasmic reticulum)
   Genes: CES2 Closed in the default model.

3. MAR09465, EC 3.2.1.10
   H2O + isomaltose => 2 glucose  (extracellular)
   Genes: SI
   Evidence: PMID 17194452 Closed in the default model.

4. MAR09474, EC 2.1.1.6
   hippurate + SAM => H+ + O-methylhippurate + SAH  (cytosol)
   Genes: COMT or LRRC51 or TOMT
   Evidence: PMID 4436409

5. MAR09483, EC 3.4.21.59
   2 H2O + kinetensin => kinetensin 1-3 + kinetensin 4-8 + leucine  (extracellular)
   Genes: TPSD1 or TPSAB1 or TPSB2
   Evidence: PMID 1800960 Closed in the default model.

6. MAR09801, EC 2.7.1.81
   GTP + L-hydroxylysine <=> GDP + 5-Phosphonooxy-L-lysine  (cytosol)
   Genes: HYKK

7. MAR09807, EC 4.2.3.134
   H2O + 5-Phosphonooxy-L-lysine => 2-aminoadipate 6-semialdehyde + H+ + NH3 + Pi  (cytosol)
   Genes: PHYKPL

8. MAR09556, EC 3.2.1.23
   H2O + lactose-6-phosphate => lactose + Pi  (extracellular)
   Genes: LCT and GLB1L and GLB1 and TMPPE
   Evidence: PMID 3109378

9. MAR09561
   H2O + retinyl palmitate => H+ + palmitate + retinol  (extracellular)
   Genes: CLPS
   Evidence: PMID 10769148, 8017323

10. MAR09571, EC 2.3.2.2
   gamma-glutamyl-beta-cyanoalanine + H2O => glutamate + H+ + L-3-cyanoalanine  (extracellular)
   Genes: GGT5 or GGT1 or GGTLC2 or GGT7 or GGT2P or GGT6 or GGTLC3
   Evidence: PMID 1968061 Closed in the default model.

11. MAR09572, EC 2.3.2.2
   glutamate + 2 H+ + L-3-cyanoalanine => CO2 + gamma-glutamyl-3-aminopropiononitrile + H2O  (extracellular)
   Genes: GGT5 or GGT1 or GGTLC2 or GGT7 or GGT2P or GGT6 or GGTLC3
   Evidence: PMID 1968061 Closed in the default model.

12. Formation of Alanylalanine, EC 6.3.2.4
   ATP + 2 D-alanine => ADP + H+ + Pi + D-alanyl-D-alanine  (cytosol) Closed in the default model.

13. Hydrolysis of Alanylalanine
   H2O + D-alanyl-D-alanine => 2 alanine  (cytosol)
   Genes: CNDP2 or CNDP1
   Evidence: PMID 6993048, 4652039, 4919261, 20178671, 12473676 Closed in the default model.

14. MAR09488, EC 2.7.11.19
   2 [phosphorylase B] + 4 ATP => [phosphorylase A] + 4 ADP  (cytosol)
   Genes: (PHKA1 and PHKB and PHKG1) or PHKA2 or CALM2 or PHKG2 or CALM3 or CALM1 Closed in the default model.

15. MAR09489, EC 3.1.3.17
   [phosphorylase A] + 4 H2O => 2 [phosphorylase B] + 4 H+ + 4 Pi  (cytosol) Closed in the default model.

16. MAR09493, EC 2.7.11.18
   MAM00190c + ATP => [myosin light chain]-phosphate + ADP  (cytosol)
   Genes: MYLK or MYLK2 or OBSL1 or MYLK3 or MYLK4 Closed in the default model.

17. MAR09494, EC 3.1.3.53
   [myosin light chain]-phosphate + H2O => MAM00190c + H+ + Pi  (cytosol) Closed in the default model.

18. MAR09516, EC 3.1.3.43
   [pyruvate dehydrogenase (acetyl transferring)]-phosphate + H2O => [pyruvate dehydrogenase (acetyl transferring)] + Pi  (cytosol)
   Genes: PDP1 or PDP2 Closed in the default model.

19. MAR09517, EC 2.7.11.2
   [pyruvate dehydrogenase (acetyl transferring)] + ATP => [pyruvate dehydrogenase (acetyl transferring)]-phosphate + ADP + H+  (cytosol)
   Genes: PDK4 or PDK2 or PDK3 or PDK1 Closed in the default model.

20. MAR09577, EC 2.7.11.1, 2.7.11.8, 2.7.11.9, 2.7.11.10, 2.7.11.11, 2.7.11.12, 2.7.11.13, 2.7.11.17, 2.7.11.21, 2.7.11.22, 2.7.11.24, 2.7.11.25, 2.7.11.30, 2.7.12.1, 2.7.12.2
   [protein] + ATP => ADP + phosphoprotein  (cytosol)
   Genes: (TGFBR1 and TGFBR2) or (IKBKB and CHUK) or (TRPM7 and TRPM6) or (CSNK2A2 and CSNK2A1) or (CDK8 and CDK19) or (RAF1 and BRAF) or CAMKK1 or PRKAR2B or MAP3K14 or MAP3K9 or CDKL3 or MARK4 or CDKL5 or CAMK1G or CDK11A or DYRK4 or MAP4K3 or MAP4K5 or CLK1 or PRKCH or VRK2 or MAP2K3 or DAPK2 or TRIO or MAPK9 or EIF2AK2 or CDK14 or CAMK2B or RIOK2 or CDK17 or WNK1 or HIPK2 or PKN2 or MAP2K4 or SLK or PRKCQ or CDK13 or PRKCZ or ROCK1 or MAST4 or MAPK6 or TESK2 or CSNK2A2 or CAMK2A or MAP4K4 or RPS6KA2 or MYO3B or PRKACA or RPS6KA6 or SPEG or MARK2 or STK10 or MAP3K13 or NUAK1 or MARK3 or MAP2K7 or PAK3 or ARAF or MKNK1 or MOK or STK17B or ULK2 or MAP3K4 or MAST2 or EIF2AK1 or NLK or AURKA or MAPKAPK5 or IRAK3 or MAP3K20 or MAP3K1 or MYO3A or SRPK1 or CDC7 or MAST3 or MKNK2 or MAPK1 or CDKL1 or VRK1 or RPS6KA5 or SGK2 or STK4 or CSNK2A1 or PAK5 or RIOK3 or PIM2 or CDK16 or STK24 or MAPK3 or SGK3 or RIPK2 or STK3 or MAP4K1 or DMPK or VRK3 or AURKC or DYRK1B or AKT2 or PRKD2 or MAST1 or CDK6 or PRKAG2 or LIMK1 or TESK1 or MAPK8 or BMPR1A or MAP3K8 or RPS6KB1 or PRKAR1A or MAP2K6 or MAPK10 or HIPK3 or CAMKK2 or MAK or MAPK14 or STK38 or CILK1 or PRP4K or TTK or CERT1 or CLK4 or CSNK1A1 or PRKAR2A or NEK11 or MAPKAPK3 or ACVR2B or NEK4 or ACVR1 or STK16 or PASK or STK25 or PRKD3 or AAK1 or MARK1 or AKT3 or CDK18 or NEK2 or RPS6KA1 or STK11 or SGK1 or NEK6 or NEK9 or MASTL or ACVR2A or CIT or PKN1 or CDK2 or ACVR1C or RIOK1 or GTF2F1 or STK35 or WNK4 or PRKCG or MAP2K2 or DYRK2 or PKMYT1 or EIF2AK4 or RIPK3 or PRKCSH or STK33 or PAK4 or MAP3K10 or PNCK or LATS1 or PRKAB2 or PRKAA1 or DSTYK or DCLK1 or CSNK1G2 or CDK7 or IRAK2 or CAMK1 or ROCK2 or ERN2 or STK26 or TAOK3 or SRPK2 or MAP3K7 or AMHR2 or CDK4 or ACVR1B or NEK3 or RPS6KC1 or CDK9 or PIM1 or RIPK1 or NEK1 or MAP2K5 or PAK6 or CDK15 or PRKG2 or BMPR1B or BMP2K or CDKL2 or ACVRL1 or MAP3K12 or TSSK4 or ULK3 or PDPK1 or MINK1 or CSNK1D or MAPK4 or HUNK or AKT1 or PLK4 or MAP3K6 or PRKACB or DYRK3 or MAP3K21 or CDC42BPA or CAMK2D or PLK2 or MYLK4 or TLK2 or CASK or TAF1 or PSKH2 or CAMK2G or PAK1 or ATM or CHEK1 or TAOK2 or LATS2 or CSNK1G3 or NEK7 or UHMK1 or CAMK4 or STK32B or PRKCA or LRRK1 or TNIK or TTN or CDK20 or MAPK13 or BUB1B or SMG1 or DYRK1A or PINK1 or PSKH1 or KALRN or PKN3 or BRSK1 or TAOK1 or SIK3 or NEK8 or RPS6KA4 or PRKAA2 or TSSK3 or MAPKAPK2 or HIPK1 or STK36 or NUAK2 or PRKCI or SNRK or PRKCD or STK17A or CDK5 or FASTK or PRKACG or WNK2 or MELK or STK32C or ILK or WEE1 or MAPK7 or PRKCB or PLK1 or CDK12 or DAPK3 or ULK4 or MAP4K2 or PBK or MLKL or MAP2K1 or CSNK1G1 or STK32A or BUB1 or MAP3K2 or SIK2 or CDK1 or DCLK2 or PRKCE or CDC42BPG or EIF2AK3 or TP53RK or MOS or OXSR1 or MAP3K11 or PLK3 or BRSK2 or ATR or RPS6KB2 or CLK2 or ULK1 or RPS6KA3 or TSSK6 or ERN1 or GAK or AURKB or CLK3 or CSNK1A1L or PAK2 or MAP3K15 or MAPK15 or LMTK1 or LIMK2 or CAMK1D or RIPK4 or TBK1 or CHEK2 or PRKX or IRAK1 or PRKD1 or SRPK3 or CDK10 or MAPK11 or PRKG1 or BCR or MAPK12 or PRKAR1B or SBK1 or LRRK2 or STK31 or PIK3R4 or WNK3 or DAPK1 or NEK5 or MAP3K5 or IRAK4 or PIM3 or TLK1 or STK39 or CDC42BPB or MAP3K3 or BMPR2 or WHR1 or CSNK2B or CDKL4 or TSSK2 or STK38L or TSSK1B or CSNK1E or WEE2 or CDK11B or CDK3 or PRKDC or IKBKE Closed in the default model.

21. MAR09578, EC 3.1.3.16
   H2O + phosphoprotein => [protein] + H+ + Pi  (cytosol)
   Genes: (PPP3CA and PPP3R1) or (PPP2R1A and PPP2CA) or (PPP2CB and PPP2R1A and PPP2R2A) or PPP5C or PHLPP2 or CTDP1 or PPP2R3A or PPP2R2C or DUSP13B or DUSP12 or PHLPP1 or SSH1 or PPEF1 or PPM1F or CDKN3 or PPM1A or PPP3CB or DUSP3 or PTPMT1 or DUSP16 or EPM2A or DUSP22 or PPM1G or PPP6C or PPP1R3C or DUSP1 or DUSP4 or PPP3CC or RPAP2 or STYXL1 or DUSP9 or PPP1R1B or ILKAP or DUSP26 or PPP1R1A or PPP2R1B or PPM1B or DUSP5 or DUSP6 or SSH2 or DUSP10 or DUSP11 or CTDSP1 or CTDSPL or DUSP15 or PPP4C or PPP1R3A or PPEF2 or PPP2R2B or DUSP2 or DUSP23 or SSU72 or DUSP19 or PPM1K or DUSP7 or PPM1M or UBLCP1 or DUSP18 or PPP2R3B or PPM1D or PPP1CA or SSH3 or PPM1E or CTDSP2 or PPP1R2 or DUSP8 or PPP1CC or PPP3R2 or DUSP28 or DUSP29 or DUSP21 or STYXL2 or PPP1CB or PGAM5 or DUSP14 Closed in the default model.

Subsystem: Isolated